A KEGG organism pathway
Organism: Escherichia coli O152:H28 SE11 (commensal) (Prokaryotes > Bacteria > Enterobacteria > Escherichia)
The steps and any description are KEGG's general ones. This genome's genes are matched to them by orthology.

Reaction sequence 1:
1. L-Glutamate => 4-Aminobutanoate. L-Glutamate <=> 4-Aminobutanoate + CO2 (R00261, EC 4.1.1.15). Catalysed by glutamate decarboxylase: ECSE_1583, ECSE_3786.
2. 4-Aminobutanoate <=> Succinate semialdehyde. 4-Aminobutanoate + 2-Oxoglutarate <=> Succinate semialdehyde + L-Glutamate (R01648, EC 2.6.1.19). Catalysed by 4-aminobutyrate aminotransferase: ECSE_1354; 4-aminobutyrate aminotransferase / (S)-3-amino-2-methylpropionate transaminase / 5-aminovalerate transaminase: ECSE_2915.
3. Succinate semialdehyde => Succinate. Succinate semialdehyde + NAD+ + H2O <=> Succinate + NADH + H+ (R00713, EC 1.2.1.16, 1.2.1.24). Catalysed by succinate-semialdehyde dehydrogenase / glutarate-semialdehyde dehydrogenase: ECSE_2914; succinate-semialdehyde dehydrogenase: ECSE_1615. Alternatively: Succinate semialdehyde + NADP+ + H2O <=> Succinate + NADPH + H+ (R00714, EC 1.2.1.16, 1.2.1.79). Catalysed by succinate-semialdehyde dehydrogenase / glutarate-semialdehyde dehydrogenase: ECSE_2914; succinate-semialdehyde dehydrogenase: ECSE_1615.

Further reactions:
L-Glutamate <=> Ammonia + 2-Oxoglutarate. L-Glutamate + NADP+ + H2O <=> 2-Oxoglutarate + Ammonia + NADPH + H+ (R00248, EC 1.4.1.13, 1.4.1.4). Catalysed by glutamate dehydrogenase (NADP+): ECSE_1932; glutamate synthase (NADPH) large chain: ECSE_3497; glutamate synthase (NADPH) small chain: ECSE_3498.
L-Glutamine + 2-Oxoglutarate => L-Glutamate. 2 L-Glutamate + NADP+ <=> L-Glutamine + 2-Oxoglutarate + NADPH + H+ (R00114, EC 1.4.1.13). Catalysed by glutamate synthase (NADPH) large chain: ECSE_3497; glutamate synthase (NADPH) small chain: ECSE_3498.
L-Glutamate => L-Glutamine. ATP + L-Glutamate + Ammonia <=> ADP + Orthophosphate + L-Glutamine (R00253, EC 6.3.1.2). Catalysed by glutamine synthetase: ECSE_4153.
L-Glutamine => Ammonia + L-Glutamate. L-Glutamine + H2O <=> L-Glutamate + Ammonia (R00256, EC 3.5.1.2, 6.3.5.5). Catalysed by glutaminase: ECSE_0510, ECSE_1614; carbamoyl-phosphate synthase large subunit: ECSE_0033; carbamoyl-phosphate synthase small subunit: ECSE_0032.
L-Glutamine => Carbamoyl phosphate. 2 ATP + L-Glutamine + HCO3- + H2O <=> 2 ADP + Orthophosphate + L-Glutamate + Carbamoyl phosphate (R00575, EC 6.3.5.5). Catalysed by carbamoyl-phosphate synthase large subunit: ECSE_0033; carbamoyl-phosphate synthase small subunit: ECSE_0032.
2-Oxoglutaramate => 2-Oxoglutarate. 2-Oxoglutaramate + H2O <=> 2-Oxoglutarate + Ammonia (R00269, EC 3.5.1.3). Catalysed by omega-amidase: ECSE_0240.
L-Glutamine => D-Glucosamine 6-phosphate. L-Glutamine + D-Fructose 6-phosphate <=> L-Glutamate + D-Glucosamine 6-phosphate (R00768, EC 2.6.1.16). Catalysed by glutamine---fructose-6-phosphate transaminase (isomerizing): ECSE_4019.
L-Glutamine => 5-Phosphoribosylamine. 5-Phosphoribosylamine + Diphosphate + L-Glutamate <=> L-Glutamine + 5-Phospho-alpha-D-ribose 1-diphosphate + H2O (R01072, EC 2.4.2.14). Catalysed by amidophosphoribosyltransferase: ECSE_2621.
(S)-1-Pyrroline-5-carboxylate <=> L-Glutamate. (S)-1-Pyrroline-5-carboxylate + NAD+ + 2 H2O <=> L-Glutamate + NADH + H+ (R00707, EC 1.2.1.88). Catalysed by RHH-type transcriptional regulator, proline utilization regulon repressor / proline dehydrogenase / delta 1-pyrroline-5-carboxylate dehydrogenase: ECSE_1076.
(S)-1-Pyrroline-5-carboxylate <=> L-Glutamate. (S)-1-Pyrroline-5-carboxylate + NADP+ + 2 H2O <=> L-Glutamate + NADPH + H+ (R00708, EC 1.2.1.88). Catalysed by RHH-type transcriptional regulator, proline utilization regulon repressor / proline dehydrogenase / delta 1-pyrroline-5-carboxylate dehydrogenase: ECSE_1076.
L-Alanine <=> Pyruvate. L-Alanine + 2-Oxoglutarate <=> Pyruvate + L-Glutamate (R00258, EC 2.6.1.2). Catalysed by alanine-synthesizing transaminase: ECSE_2547.
2-Oxosuccinamate => Oxaloacetate. 2-Oxosuccinamate + H2O <=> Oxaloacetate + Ammonia (R00348, EC 3.5.1.3). Catalysed by omega-amidase: ECSE_0240.
L-Aspartate <=> Oxaloacetate. L-Aspartate + 2-Oxoglutarate <=> Oxaloacetate + L-Glutamate (R00355, EC 2.6.1.1). Catalysed by aspartate aminotransferase: ECSE_0987.
L-Aspartate => Oxaloacetate. L-Aspartate + H2O + Oxygen <=> Oxaloacetate + Ammonia + Hydrogen peroxide (R00357, EC 1.4.3.16). Catalysed by L-aspartate oxidase: ECSE_2862.
L-Aspartate => L-Asparagine. ATP + L-Aspartate + Ammonia <=> AMP + Diphosphate + L-Asparagine (R00483, EC 6.3.1.1). Catalysed by aspartate--ammonia ligase: ECSE_4034.
L-Asparagine => L-Aspartate. L-Asparagine + H2O <=> L-Aspartate + Ammonia (R00485, EC 3.5.1.1). Catalysed by L-asparaginase: ECSE_1938, ECSE_3225; L-asparaginase / beta-aspartyl-peptidase: ECSE_0886.
L-Aspartate => Fumarate. L-Aspartate <=> Fumarate + Ammonia (R00490, EC 4.3.1.1). Catalysed by aspartate ammonia-lyase: ECSE_4438.
L-Aspartate <=> L-Asparagine. ATP + L-Aspartate + L-Glutamine + H2O <=> AMP + Diphosphate + L-Asparagine + L-Glutamate (R00578, EC 6.3.5.4). Catalysed by asparagine synthase (glutamine-hydrolysing): ECSE_0734.
L-Aspartate => N6-(1,2-Dicarboxyethyl)-AMP. GTP + IMP + L-Aspartate <=> GDP + Orthophosphate + N6-(1,2-Dicarboxyethyl)-AMP (R01135, EC 6.3.4.4). Catalysed by adenylosuccinate synthase: ECSE_4474.
N6-(1,2-Dicarboxyethyl)-AMP => Fumarate. N6-(1,2-Dicarboxyethyl)-AMP <=> Fumarate + AMP (R01083, EC 4.3.2.2). Catalysed by adenylosuccinate lyase: ECSE_1197.
L-Aspartate => N-Carbamoyl-L-aspartate. Carbamoyl phosphate + L-Aspartate <=> Orthophosphate + N-Carbamoyl-L-aspartate (R01397, EC 2.1.3.2). Catalysed by aspartate carbamoyltransferase catalytic subunit: ECSE_4552; aspartate carbamoyltransferase regulatory subunit: ECSE_4551.
L-Aspartate => N-(L-Arginino)succinate. ATP + L-Citrulline + L-Aspartate <=> AMP + Diphosphate + N-(L-Arginino)succinate (R01954, EC 6.3.4.5). Catalysed by argininosuccinate synthase: ECSE_3457.
N-(L-Arginino)succinate => Fumarate. N-(L-Arginino)succinate <=> Fumarate + L-Arginine (R01086, EC 4.3.2.1). Catalysed by argininosuccinate lyase: ECSE_4253.

Compounds on the reference map, across all species:
Ammonia; Pyruvate; L-Glutamate; 2-Oxoglutarate; Oxaloacetate; L-Alanine; Succinate; L-Aspartate; L-Glutamine; Fumarate; L-Asparagine; Citrate; Carbamoyl phosphate; Succinate semialdehyde; 4-Aminobutanoate; D-Glucosamine 6-phosphate; D-Aspartate; N-Carbamoyl-L-aspartate; 2-Oxoglutaramate; N-Acetyl-L-aspartate; 2-Oxosuccinamate; 5-Phosphoribosylamine; N-(L-Arginino)succinate; N6-(1,2-Dicarboxyethyl)-AMP; (S)-1-Pyrroline-5-carboxylate; N-Acetylaspartylglutamate; beta-Citryl-L-glutamate; N-Acetylaspartylglutamylglutamate

The pathway described above: Alanine, aspartate and glutamate metabolism - Escherichia coli O152:H28 SE11 (commensal)
KEGG pathway ecy00250
Class: Metabolism > Amino acid metabolism

Modules complete in this genome:
GABA (gamma-Aminobutyrate) shunt (M00027)

Related pathways:
Glycolysis / Gluconeogenesis; Citrate cycle (TCA cycle); Arginine biosynthesis; Purine metabolism; Pyrimidine metabolism; Glycine, serine and threonine metabolism; Monobactam biosynthesis; Lysine biosynthesis; Arginine and proline metabolism; Histidine metabolism; beta-Alanine metabolism; Cyanoamino acid metabolism; D-Amino acid metabolism; Glutathione metabolism; Amino sugar and nucleotide sugar metabolism; Pyruvate metabolism; Glyoxylate and dicarboxylate metabolism; Butanoate metabolism; C5-Branched dibasic acid metabolism; Nicotinate and nicotinamide metabolism; Pantothenate and CoA biosynthesis; Porphyrin metabolism; Nitrogen metabolism
